One subsystem of SRR9206145.asm1 (Gibbons-Lab/2021_microbiome_course_data), a genome-scale metabolic model of an organism or community that the file does not name: 138 reactions and 117 genes.
The model file names no subsystems; reactions are grouped by the subsystem or pathway that their identifiers have in BiGG, VMH, KEGG or MetaCyc, so a group may be only a fragment of its pathway.

- (S)-Propane-1,2-diol [extracellular space] <-> (S)-Propane-1,2-diol [cytosol]. S-Propane-1,2-diol facilitated transport, encoded by k141_154_165.
- H+ + L-Lactaldehyde + Nicotinamide adenine dinucleotide - reduced <-> (S)-Propane-1,2-diol + Nicotinamide adenine dinucleotide in the cytosol. Lacaldehyde reductase (S-propane-1,2-diol forming) (EC 1.1.1.77), encoded by k141_15_214 or k141_203_82.
- 3-Hydroxypropanal + H+ + Nicotinamide adenine dinucleotide phosphate - reduced <-> 1,3-Propanediol + Nicotinamide adenine dinucleotide phosphate in the cytosol. 1,3-propanediol dehydrogenase, encoded by k141_38_50.
- 2-Dehydro-D-gluconate + H+ + Nicotinamide adenine dinucleotide - reduced -> D-Gluconate + Nicotinamide adenine dinucleotide in the cytosol. 2-dehydro-D-gluconate reductase (NADH), encoded by k141_137_6 or k141_97_265.
- D-Gluconate + Nicotinamide adenine dinucleotide <-> 5-Dehydro-D-gluconate + H+ + Nicotinamide adenine dinucleotide - reduced in the cytosol. 5-keto-D-gluconate 5-reductase, encoded by k141_60_36.
- 5-Dehydro-D-gluconate + H+ + Nicotinamide adenine dinucleotide phosphate - reduced -> D-Gluconate + Nicotinamide adenine dinucleotide phosphate in the cytosol. 5-dehydro-D-gluconate reductase (EC 1.1.1.69), encoded by k141_60_36.
- ATP + D-Gluconate -> 6-Phospho-D-gluconate + ADP + H+ in the cytosol. Gluconokinase (EC 2.7.1.12), encoded by k141_87_26.
- 5-Dehydro-D-gluconate + H+ + Nicotinamide adenine dinucleotide - reduced <-> L-Idonate + Nicotinamide adenine dinucleotide in the cytosol. L-idonate 5-dehydrogenase (EC 1.1.1.264, 1.1.1.366), no gene assigned.
- 2-Dehydro-D-gluconate + H+ + Nicotinamide adenine dinucleotide phosphate - reduced -> D-Gluconate + Nicotinamide adenine dinucleotide phosphate in the cytosol. 2-dehydro-D-gluconate reductase (NADPH) (EC 1.1.1.215), encoded by k141_137_6 or k141_97_265.
- 1,4-alpha-D-glucan -> Maltohexaose in the cytosol. Alpha-amylase, encoded by k141_205_10.
- Maltose + Maltohexaose -> D-Glucose + Maltoheptaose in the cytosol. Amylomaltase (maltohexaose) (EC 2.4.1.25), encoded by k141_69_9.
- D-Glucose <-> D-Fructose in the cytosol. Xylose isomerase (EC 5.3.1.5), encoded by k141_213_91.
- ATP + D-Fructose -> ADP + D-Fructose 6-phosphate + H+ in the cytosol. Hexokinase (D-fructose:ATP) (EC 2.7.1.1, 2.7.1.4), encoded by k141_130_1 or k141_174_3 or k141_203_100 or k141_217_44 or k141_58_13.
- Allulose 6-phosphate <-> D-Fructose 6-phosphate in the cytosol. Allulose 6-phosphate epimerase (EC 5.1.3.-), no gene assigned.
- D-Fructose 6-phosphate + H2O -> D-Fructose + Phosphate in the cytosol. D-fructose 6-phosphate phosphatase, encoded by k141_205_19 or k141_219_67.
- D-Mannose 6-phosphate <-> D-Fructose 6-phosphate in the cytosol. Mannose-6-phosphate isomerase (EC 5.3.1.8), encoded by k141_121_23 or k141_131_15 or k141_136_23 or k141_193_1 or k141_217_22.
- H2O + Maltoheptaose -> D-Glucose + Maltohexaose in the cytosol. Maltodextrin glucosidase (maltoheptaose) (EC 3.2.1.20), encoded by k141_162_1 or k141_203_5.
- H2O + Maltohexaose -> D-Glucose + Maltopentaose in the cytosol. Maltodextrin glucosidase (maltohexaose) (EC 3.2.1.20), encoded by k141_162_1 or k141_203_5.
- Maltose + Maltopentaose -> D-Glucose + Maltohexaose in the cytosol. Amylomaltase (maltopentaose) (EC 2.4.1.25), encoded by k141_69_9.
- Maltohexaose + Phosphate <-> D-Glucose 1-phosphate + Maltopentaose in the cytosol. Maltodextrin phosphorylase (maltohexaose) (EC 2.4.1.1), encoded by k141_18_8.
- Maltopentaose + Phosphate <-> D-Glucose 1-phosphate + Maltotetraose in the cytosol. Maltodextrin phosphorylase (maltopentaose) (EC 2.4.1.1), encoded by k141_18_8.
- Maltoheptaose + Phosphate <-> D-Glucose 1-phosphate + Maltohexaose in the cytosol. Maltodextrin phosphorylase (maltoheptaose) (EC 2.4.1.1), encoded by k141_18_8.
- D-Glucose 1-phosphate <-> D-Glucose 6-phosphate in the cytosol. Phosphoglucomutase (EC 5.4.2.2, 5.4.2.5, 5.4.2.8), encoded by k141_134_251 or k141_137_33 or k141_189_23 or k141_97_114.
- Maltohexaose -> Maltotetraosyltrehalose in the cytosol. Maltooligosyltrehalose synthase (maltohexaose), no gene assigned.
- H2O + Maltotetraosyltrehalose -> Maltotetraose + Trehalose in the cytosol. Maltooligosyltrehalose trehalohydrolase (maltotetraosyltrehalose), encoded by k141_218_3.
- Maltose + Maltotetraose -> D-Glucose + Maltopentaose in the cytosol. Amylomaltase (maltotetraose) (EC 2.4.1.25), encoded by k141_69_9.
- H2O + Maltopentaose -> D-Glucose + Maltotetraose in the cytosol. Maltodextrin glucosidase (maltopentaose) (EC 3.2.1.20, 3.2.1.74), encoded by k141_162_1 or k141_203_5.
- H2O + Maltotetraose -> D-Glucose + Maltotriose in the cytosol. Maltodextrin glucosidase (maltotetraose), encoded by k141_162_1 or k141_203_5 or k141_225_2.
- Maltose + Maltotriose -> D-Glucose + Maltotetraose in the cytosol. Amylomaltase (maltotriose) (EC 2.4.1.25), encoded by k141_69_9.
- H2O + Maltotriose -> D-Glucose + Maltose in the cytosol. Maltodextrin glucosidase (maltotriose) (EC 3.2.1.20), encoded by k141_162_1 or k141_203_5 or k141_219_131 or k141_225_2.
- Trehalose <-> Maltose in the cytosol. Maltose trehalose isomerase (EC 5.4.99.16), encoded by k141_203_5 or k141_225_2.
- Maltopentaose -> Maltotriosyltrehalose in the cytosol. Maltooligosyltrehalose synthase (maltopentaose), no gene assigned.
- H2O + Maltotriosyltrehalose -> Maltotriose + Trehalose in the cytosol. Maltooligosyltrehalose trehalohydrolase (maltotriosyltrehalose), encoded by k141_218_3.
- 1,4-alpha-D-glucan -> Maltohexaose in the periplasm. Alpha-amylase (periplasm), encoded by k141_203_5.
- N-acetylmuramate 6-phosphate + H2O -> N-Acetyl-D-glucosamine 6-phosphate + D-Lactate in the cytosol. N-acetylmuramate 6-phosphate hydrolase (EC 4.2.1.126), encoded by k141_154_132.
- N-Acetyl-D-glucosamine 6-phosphate + H2O -> Acetate + D-Glucosamine 6-phosphate in the cytosol. N-acetylglucosamine-6-phosphate deacetylase (EC 3.5.1.25), encoded by k141_104_133 or k141_203_111.
- D-Glucosamine 6-phosphate + H2O -> D-Fructose 6-phosphate + Ammonium in the cytosol. Glucosamine-6-phosphate deaminase (EC 3.5.99.6), encoded by k141_227_76.
- N-Acetyl-D-mannosamine 6-phosphate <-> N-Acetyl-D-glucosamine 6-phosphate in the cytosol. N-acetylmannosamine 6-phosphate epimerase (EC 5.1.3.9), no gene assigned.
- Methanol + Nicotinamide adenine dinucleotide <-> Formaldehyde + H+ + Nicotinamide adenine dinucleotide - reduced in the cytosol. Alcohol dehydrogenase (methanol) (EC 1.1.1.244), encoded by k141_15_214 or k141_199_11 or k141_203_82.
- D-Glyceraldehyde + H+ + Nicotinamide adenine dinucleotide - reduced <-> Glycerol + Nicotinamide adenine dinucleotide in the cytosol. Alcohol dehydrogenase (glycerol) (EC 1.1.1.21, 1.1.1.72), encoded by k141_15_214.
- ATP + Glycerol -> ADP + Glycerol 3-phosphate + H+ in the cytosol. Glycerol kinase (EC 2.7.1.30), encoded by k141_84_12 or k141_87_26.
- Glycerol 3-phosphate + Nicotinamide adenine dinucleotide phosphate <-> Dihydroxyacetone phosphate + H+ + Nicotinamide adenine dinucleotide phosphate - reduced in the cytosol. Glycerol-3-phosphate dehydrogenase (NADP) (EC 1.1.1.94), encoded by k141_134_247.
- Dihydroxyacetone phosphate + H2O -> Dihydroxyacetone + Phosphate in the cytosol. Alkaline phosphatase (EC 3.1.3.1, 3.1.3.2), encoded by k141_123_20 or k141_70_2.
- Dihydroxyacetone + Phosphoenolpyruvate -> Dihydroxyacetone phosphate + Pyruvate in the cytosol. Dihydroxyacetone phosphotransferase (EC 2.7.1.121), encoded by k141_170_42.
- L-Fuculose 1-phosphate <-> Dihydroxyacetone phosphate + L-Lactaldehyde in the cytosol. L-fuculose 1-phosphate aldolase (EC 4.1.2.17), encoded by k141_231_4.
- L-Rhamnulose 1-phosphate <-> Dihydroxyacetone phosphate + L-Lactaldehyde in the cytosol. Rhamnulose-1-phosphate aldolase (EC 4.1.2.19), encoded by k141_15_210 or k141_15_213.
- D-Tagatose 1,6-biphosphate <-> Dihydroxyacetone phosphate + Glyceraldehyde 3-phosphate in the cytosol. Tagatose-bisphosphate aldolase (EC 4.1.2.40), encoded by k141_218_32.
- 2-Dehydro-3-deoxy-D-galactonate 6-phosphate <-> Glyceraldehyde 3-phosphate + Pyruvate in the cytosol. 2-dehydro-3-deoxy-6-phosphogalactonate aldolase (EC 4.1.2.21, 4.1.2.55), no gene assigned.
- Methylisocitrate <-> Pyruvate + Succinate in the cytosol. Methylisocitrate lyase (EC 4.1.3.30), encoded by k141_82_4.
- 3-Methylbutanoic acid + Succinyl-CoA <-> Isovaleryl-CoA + Succinate in the cytosol. 3-oxoacid CoA-transferase (Succinyl-CoA: 3-methylbutanoate), encoded by k141_162_79.
- Flavin adenine dinucleotide oxidized + Isovaleryl-CoA <-> 3-Methylbut-2-enoyl-CoA + Flavin adenine dinucleotide reduced in the cytosol. 3-Methylbutanoyl-CoA:(acceptor) 2,3-oxidoreductase (EC 1.3.8.4, 1.3.8.7, 1.3.99.10), no gene assigned.
- Propanoyl-CoA + Succinate -> Propionate (n-C3:0) + Succinyl-CoA in the cytosol. Propanoyl-CoA: succinate CoA-transferase (EC 2.8.3.1), encoded by k141_162_79.
- ATP + Coenzyme A + Propionate (n-C3:0) -> ADP + Phosphate + Propanoyl-CoA in the cytosol. Acetate-CoA ligase (ADP-forming) (EC 6.2.1.13), encoded by k141_15_201.
- H2O + Oxaloacetate + Propanoyl-CoA -> 2-Methylcitrate + Coenzyme A + H+ in the cytosol. 2-methylcitrate synthase (EC 2.3.3.5), encoded by k141_134_195.
- 2-Methylcitrate -> Cis-2-Methylaconitate + H2O in the cytosol. 2-methylcitrate dehydratase (EC 4.2.1.79), no gene assigned.
- Cis-2-Methylaconitate + H2O <-> Methylisocitrate in the cytosol. 2-methylisocitrate dehydratase (EC 4.2.1.99), encoded by k141_134_197.
- Phosphate + Propanoyl-CoA -> Coenzyme A + Propanoyl phosphate in the cytosol. Phosphate acetyltransferase (EC 2.3.1.222, 2.3.1.8), encoded by k141_199_8 or k141_203_11.
- ADP + Propanoyl phosphate <-> ATP + Propionate (n-C3:0) in the cytosol. Propionate kinase (EC 2.7.2.15), encoded by k141_203_10.
- Succinyl-CoA -> (S)-Methylmalonyl-CoA in the cytosol. Methylmalonyl-CoA mutase, encoded by k141_134_214.
- H+ + (S)-Methylmalonyl-CoA -> CO2 + Propanoyl-CoA in the cytosol. Methylmalonyl-CoA decarboxylase (EC 4.1.1.41, 4.1.1.9), encoded by k141_218_27.
- (R)-Methylmalonyl-CoA <-> (S)-Methylmalonyl-CoA in the cytosol. Methylmalonyl-CoA epimerase (EC 5.1.99.1), encoded by k141_218_26.
- Succinyl-CoA -> (R)-Methylmalonyl-CoA in the cytosol. Methylmalonyl-CoA mutase (EC 5.4.99.2), encoded by k141_134_214 or (k141_134_214 and k141_134_215).
- Glycerol 3-phosphate + H2O -> Glycerol + Phosphate in the cytosol. Glycerol-3-phosphatase (EC 3.1.3.2, 3.1.3.21), encoded by k141_205_19.
- Butanol + Nicotinamide adenine dinucleotide <-> Butanal + H+ + Nicotinamide adenine dinucleotide - reduced in the cytosol. Alcohol dehydrogenase (butanol) (EC 1.1.1.-), encoded by k141_15_214.
- Butanal + H2O + Nicotinamide adenine dinucleotide -> Butyrate (n-C4:0) + 2 H+ + Nicotinamide adenine dinucleotide - reduced in the cytosol. Aldehyde dehydrogenase (butanal, NAD), no gene assigned.
- H2O + Nicotinamide adenine dinucleotide phosphate + Propanal -> 2 H+ + Nicotinamide adenine dinucleotide phosphate - reduced + Propionate (n-C3:0) in the cytosol. Aldehyde dehydrogenase (propanal, NADP), encoded by k141_38_50.
- D-Allose + ATP -> ADP + D-Allose 6-phosphate + H+ in the cytosol. Allose kinase (EC 2.7.1.55), encoded by k141_203_100.
- D-Allose 6-phosphate <-> Allulose 6-phosphate in the cytosol. Allose 6-phosphate isomerase (EC 5.3.1.6), encoded by k141_55_63.
- D-Altronate -> 2-Dehydro-3-deoxy-D-gluconate + H2O in the cytosol. Altronate hydrolase (EC 4.2.1.7), encoded by k141_38_1.
- 2-Dehydro-3-deoxy-D-gluconate + ATP -> 2-Dehydro-3-deoxy-D-gluconate 6-phosphate + ADP + H+ in the cytosol. 2-dehydro-3-deoxygluconokinase (EC 2.7.1.178, 2.7.1.45), encoded by k141_38_3.
- N-Acetyl-D-mannosamine + ATP -> N-Acetyl-D-mannosamine 6-phosphate + ADP + H+ in the cytosol. N-acetyl-D-mannosamine kinase (EC 2.7.1.60), encoded by k141_58_13 or k141_83_7.
- D Arabinose <-> D-Ribulose in the cytosol. L-fucose isomerase (EC 5.3.1.3), encoded by k141_84_14.
- L-Arabinose <-> L-Ribulose in the cytosol. L-arabinose isomerase (EC 5.3.1.4, 5.3.1.5), encoded by k141_231_3.
- ATP + L-Ribulose -> ADP + H+ + L-Ribulose 5-phosphate in the cytosol. L-ribulokinase (L-ribulose) (EC 2.7.1.16), encoded by k141_15_210 or k141_213_92 or k141_231_2.
- L-Ribulose 5-phosphate <-> D-Xylulose 5-phosphate in the cytosol. L-ribulose-phosphate 4-epimerase (EC 5.1.3.4), encoded by k141_231_4 or k141_97_110.
- Cyclic diguanosine monophosphate + H2O -> 5-Phosphoguanylyl(3->5)guanosine + H+ in the cytosol. 3,5-cyclic-nucleotide phosphodiesterase, encoded by k141_119_6 or k141_174_6 or k141_89_27 or k141_97_157 or k141_97_293.
- 2,4-Dihydroxyhept-2-enedioate -> Pyruvate + Succinic semialdehyde in the cytosol. 2,4-dihydroxyhept-2-ene-1,7-dioic acid aldolase (EC 4.1.2.52), no gene assigned.
- 2,5-diketo-D-gluconate + H+ + Nicotinamide adenine dinucleotide phosphate - reduced -> 2-Dehydro-L-gulonate + Nicotinamide adenine dinucleotide phosphate in the cytosol. 2,5-diketo-D-gluconate reductase, encoded by k141_89_128.
- 2-Dehydro-L-gulonate + H+ + Nicotinamide adenine dinucleotide - reduced -> D-Gluconate + Nicotinamide adenine dinucleotide in the cytosol. 2-Dehydro-L-gulonate reductase to gluconate (NADH), encoded by k141_137_6.
- 2-Dehydro-L-gulonate + H+ + Nicotinamide adenine dinucleotide phosphate - reduced -> D-Gluconate + Nicotinamide adenine dinucleotide phosphate in the cytosol. 2-Dehydro-L-gulonate reductase to gluconate (NADPH), encoded by k141_137_6.
- 2-Dehydro-L-gulonate + H+ + Nicotinamide adenine dinucleotide - reduced -> L-Idonate + Nicotinamide adenine dinucleotide in the cytosol. 2-dehydro-L-gulonate reductase (NADH), encoded by k141_137_6 or k141_97_265.
- 2-Dehydro-L-gulonate + H+ + Nicotinamide adenine dinucleotide phosphate - reduced -> L-Idonate + Nicotinamide adenine dinucleotide phosphate in the cytosol. 2-dehydro-L-gulonate reductase (NADPH), encoded by k141_137_6 or k141_97_265.
- 2,5-diketo-D-gluconate + H+ + Nicotinamide adenine dinucleotide - reduced -> 5-Dehydro-D-gluconate + Nicotinamide adenine dinucleotide in the cytosol. 2,5-diketo-D-gluconate reductase (NADH), encoded by k141_137_6 or k141_97_265.
- 2,5-diketo-D-gluconate + H+ + Nicotinamide adenine dinucleotide phosphate - reduced -> 5-Dehydro-D-gluconate + Nicotinamide adenine dinucleotide phosphate in the cytosol. 2,5-diketo-D-gluconate reductase (NADPH) (EC 1.1.1.215), encoded by k141_137_6 or k141_97_265.
- ATP + Deoxyribose -> 2-Deoxy-D-ribose 5-phosphate + ADP + H+ in the cytosol. Deoxyribokinase (EC 2.7.1.15), encoded by k141_217_44 or k141_217_45.
- 2-Deoxy-D-ribose 5-phosphate -> Acetaldehyde + Glyceraldehyde 3-phosphate in the cytosol. Deoxyribose-phosphate aldolase (EC 4.1.2.4), encoded by k141_60_4 or k141_87_24.
- Acetaldehyde + H2O + Nicotinamide adenine dinucleotide phosphate -> Acetate + 2 H+ + Nicotinamide adenine dinucleotide phosphate - reduced in the cytosol. Aldehyde dehydrogenase (acetaldehyde, NADP) (EC 1.2.1.-, 1.2.1.4, 1.2.1.5), encoded by k141_10_11 or k141_38_50 or k141_89_77.
- D-tartrate -> H2O + Oxaloacetate in the cytosol. D(-)-tartrate dehydratase (EC 4.2.1.81), encoded by k141_74_84.
- D-Xylonate <-> 2-dehydro-3-deoxy-D-arabinonate + H2O in the cytosol. D-xylonate dehydratase, encoded by k141_134_203.
- D-Fructose 1-phosphate + H2O -> D-Fructose + Phosphate in the cytosol. D-fructose 1-phosphate phosphatase, encoded by k141_205_19 or k141_219_67.
- L-Fucose <-> L-fuculose in the cytosol. L-fucose isomerase (EC 5.3.1.3), encoded by k141_84_14.
- ATP + L-fuculose -> ADP + L-Fuculose 1-phosphate + H+ in the cytosol. L-fuculokinase (EC 2.7.1.51), no gene assigned.
- H2O + Sucrose 6-phosphate -> D-Fructose + D-Glucose 6-phosphate in the cytosol. Beta-fructofuranosidase (EC 3.2.1.26), encoded by k141_130_3 or k141_23_5.
- D-Galactarate -> 5-Dehydro-4-deoxy-D-glucarate + H2O in the cytosol. Galactarate dehydratase (EC 4.2.1.42), encoded by k141_38_1.
- 5-Dehydro-4-deoxy-D-glucarate -> 2-Hydroxy-3-oxopropanoate + Pyruvate in the cytosol. 5-dehydro-4-deoxyglucarate aldolase (EC 4.1.2.20), no gene assigned.
- Hydroxypyruvate <-> 2-Hydroxy-3-oxopropanoate in the cytosol. Hydroxypyruvate isomerase (EC 5.3.1.22), no gene assigned.
- D-Galactonate -> 2-Dehydro-3-deoxy-D-galactonate + H2O in the cytosol. Galactonate dehydratase (EC 4.2.1.140, 4.2.1.6), no gene assigned.
- 2-Dehydro-3-deoxy-D-galactonate + ATP -> 2-Dehydro-3-deoxy-D-galactonate 6-phosphate + ADP + H+ in the cytosol. 2-dehydro-3-deoxygalactonokinase (EC 2.7.1.178, 2.7.1.58), no gene assigned.
- Beta D-Galactose -> D-Galactose in the periplasm. Aldose-1-epimerase (EC 5.1.3.3), encoded by k141_169_27.
- H2O + Melibiose -> D-Galactose + D-Glucose in the cytosol. A-galactosidase (melibiose) (EC 3.2.1.22), encoded by k141_162_1 or k141_162_43 or k141_203_5.
- ATP + D-Galactose <-> ADP + Alpha-D-Galactose 1-phosphate + H+ in the cytosol. Galactokinase (EC 2.7.1.6), encoded by k141_131_12.
- Galactitol 1-phosphate + Nicotinamide adenine dinucleotide <-> H+ + Nicotinamide adenine dinucleotide - reduced + D-Tagatose 6-phosphate in the cytosol. Galactitol-1-phosphate dehydrogenase (EC 1.1.1.251), encoded by k141_203_82.
- ATP + D-Tagatose 6-phosphate -> ADP + H+ + D-Tagatose 1,6-biphosphate in the cytosol. Phosphofructokinase (EC 2.7.1.11, 2.7.1.144, 2.7.1.56), encoded by k141_134_188 or k141_219_63.
- D-Glucuronate <-> D-Fructuronate in the cytosol. Glucuronate isomerase (D-glucuronate) (EC 5.3.1.12), encoded by k141_76_255.
- D-Mannonate + Nicotinamide adenine dinucleotide <-> D-Fructuronate + H+ + Nicotinamide adenine dinucleotide - reduced in the cytosol. Mannonate oxidoreductase (EC 1.1.1.57), no gene assigned.
- D-Galacturonate <-> D-Tagaturonate in the cytosol. Glucuronate isomerase (D-galacturonate) (EC 5.3.1.12), encoded by k141_76_255.
- D-Altronate + Nicotinamide adenine dinucleotide <-> H+ + Nicotinamide adenine dinucleotide - reduced + D-Tagaturonate in the cytosol. Tagaturonate reductase (EC 1.1.1.58), encoded by k141_76_253.
- H+ + Hydroxypyruvate + Nicotinamide adenine dinucleotide - reduced -> (R)-Glycerate + Nicotinamide adenine dinucleotide in the cytosol. Hydroxypyruvate reductase (NADH) (EC 1.1.1.26, 1.1.1.29, 1.1.1.81), encoded by k141_137_6 or k141_219_58 or k141_97_265 or k141_97_78.
- H+ + Hydroxypyruvate + Nicotinamide adenine dinucleotide phosphate - reduced -> (R)-Glycerate + Nicotinamide adenine dinucleotide phosphate in the cytosol. Hydroxypyruvate reductase (NADPH) (EC 1.1.1.79, 1.1.1.81), encoded by k141_137_6 or k141_219_58 or k141_97_265.
- 2-Inosose + H+ + Nicotinamide adenine dinucleotide phosphate - reduced -> Myo-Inositol + Nicotinamide adenine dinucleotide phosphate in the cytosol. Ketoinositol reductase, encoded by k141_217_122.
- H2O + Lactose -> D-Galactose + D-Glucose in the cytosol. B-galactosidase (EC 3.2.1.108, 3.2.1.23), encoded by k141_224_9 or k141_65_2 or k141_74_147 or k141_76_46.
- H2O + Lactose -> D-Galactose + D-Glucose in the periplasm. B-galactosidase (EC 3.2.1.108, 3.2.1.23), encoded by k141_169_67.
- L-Lyxose -> L-Xylulose in the cytosol. Lyxose isomerase (EC 5.3.1.-), encoded by k141_15_211.
- ATP + L-Xylulose -> ADP + H+ + L-Xylulose 5-phosphate in the cytosol. L-xylulokinase (EC 2.7.1.53), no gene assigned.
- L-Xylulose 5-phosphate -> L-Ribulose 5-phosphate in the cytosol. L-xylulose 5-phosphate 3-epimerase (EC 5.-.-.-, 5.1.3.22), no gene assigned.
- D-Malate + Nicotinamide adenine dinucleotide -> CO2 + Nicotinamide adenine dinucleotide - reduced + Pyruvate in the cytosol. Malate decarboxylating oxidoreductase (decarboxylating) (EC 1.1.1.83), encoded by k141_79_6.
- D-Mannonate -> 2-Dehydro-3-deoxy-D-gluconate + H2O in the cytosol. D-mannonate hydrolyase (EC 4.2.1.8), encoded by k141_154_135 or k141_89_78.
- 2-Oxobutanoate + Coenzyme A -> Formate + Propanoyl-CoA in the cytosol. 2-Oxobutanoate formate lyase (EC 2.3.1.54), encoded by k141_154_143 or k141_173_17 or (k141_154_143 and k141_154_144) or (k141_173_17 and k141_173_18).
- 2-Phosphoglycolate + H2O -> Glycolate + Phosphate in the cytosol. Phosphoglycolate phosphatase (EC 3.1.3.18), encoded by k141_104_111 or k141_155_13 or k141_87_135.
- D-Mannose 1-phosphate <-> D-Mannose 6-phosphate in the cytosol. Phosphomannomutase (EC 5.4.2.8), encoded by k141_137_33 or k141_97_114.
- H2O + D-Mannose 6-phosphate -> D-Mannose + Phosphate in the cytosol. Mannose 6-phosphate phosphatase, encoded by k141_205_19 or k141_219_67.
- ATP + D-Mannose -> ADP + H+ + D-Mannose 6-phosphate in the cytosol. Hexokinase (D-mannose:ATP) (EC 2.7.1.1, 2.7.1.7), encoded by k141_174_3 or k141_58_13.
- H+ + D-Lactaldehyde + Nicotinamide adenine dinucleotide phosphate - reduced -> (R)-Propane-1,2-diol + Nicotinamide adenine dinucleotide phosphate in the cytosol. Propane-1,2-diol:NADP+ 1-oxidoreductase (EC 1.1.1), encoded by k141_89_128.
- Alpha-D-Ribose 1-phosphate <-> Alpha-D-Ribose 5-phosphate in the cytosol. Phosphopentomutase (EC 5.4.2.2, 5.4.2.7), encoded by k141_137_33 or k141_97_114.
- H2O + Alpha-D-Ribose 5-phosphate -> Phosphate + D-Ribose in the cytosol. Ribose 5-phosphate phosphatase, encoded by k141_205_19 or k141_219_67.
- ATP + D-Ribose -> ADP + H+ + Alpha-D-Ribose 5-phosphate in the cytosol. Ribokinase (EC 2.7.1.15), encoded by k141_217_44 or k141_217_45.
- L-Rhamnose <-> L-Rhamnulose in the cytosol. L-rhamnose isomerase (EC 5.3.1.14), encoded by k141_15_211.
- ATP + L-Rhamnulose -> ADP + H+ + L-Rhamnulose 1-phosphate in the cytosol. Rhamnulokinase (EC 2.7.1.5), encoded by k141_15_210.
- H2O + Sucrose -> D-Fructose + D-Glucose in the cytosol. Sucrose hydrolyzing enzyme (EC 2.4.1.10, 2.4.1.4, 2.4.1.9, 3.2.1.10, 3.2.1.20, 3.2.1.26, 3.2.1.48), encoded by k141_130_3 or k141_203_5 or k141_23_5.
- H2O + Alpha,alpha'-Trehalose 6-phosphate -> D-Glucose 6-phosphate + D-Glucose in the cytosol. Trehalose-6-phosphate hydrolase (EC 3.2.1.122, 3.2.1.93), encoded by k141_203_5 or k141_218_3.
- H2O + UDP-N-acetyl-D-glucosamine -> N-Acetyl-D-glucosamine 1-phosphate + 2 H+ + UMP in the periplasm. UDP-N-acetyl-D-glucosamine pyrophosphohydrolase (periplasm) (EC 3.6.1.45), encoded by k141_174_13.
- N-Acetyl-D-glucosamine 1-phosphate + H2O -> N-Acetyl-D-glucosamine + Phosphate in the periplasm. N-acetyl-D-glucosamine 1-phosphatase (periplasm) (EC 3.1.3.10), no gene assigned.
- UDPglucose <-> UDPgalactose in the cytosol. UDPglucose 4-epimerase (EC 5.1.3.2), encoded by k141_134_139 or k141_134_68 or k141_170_66 or k141_97_158 or k141_97_318.
- Flavin adenine dinucleotide oxidized + Pentanoyl-CoA <-> Flavin adenine dinucleotide reduced + Pent-2-enoyl-CoA in the cytosol. Acyl-CoA dehydrogenase (pentanoyl-CoA), encoded by k141_79_56.
- D-Xylose <-> D-Xylulose in the cytosol. Xylose isomerase (EC 5.3.1.5), encoded by k141_213_91.
- ATP + D-Xylulose -> ADP + H+ + D-Xylulose 5-phosphate in the cytosol. Xylulokinase (EC 2.7.1.17), encoded by k141_213_92 or k141_231_2 or k141_87_26.
- ATP + Coenzyme A + Phenylacetic acid -> AMP + Phenylacetyl-CoA + Diphosphate in the cytosol. Phenylacetate-CoA ligase (EC 6.2.1.30), encoded by k141_121_47.
- H2O + Phenylacetyl-CoA -> Coenzyme A + H+ + Phenylacetic acid in the cytosol. Phenylacetyl-CoA thioesterase, no gene assigned.

Genes: k141_154_165, k141_38_50, k141_137_6, k141_97_265, k141_60_36, k141_205_10, k141_203_5, k141_15_201, k141_154_132, k141_104_133, k141_203_111, k141_15_214, k141_199_11, k141_203_82, k141_10_11, k141_89_77, k141_123_20, k141_70_2, k141_203_100, k141_55_63, k141_38_1, k141_69_9, k141_58_13, k141_83_7, k141_84_14, k141_231_3, k141_119_6, k141_174_6, k141_89_27, k141_97_157, k141_97_293, k141_38_3, k141_170_42, k141_89_128, k141_217_44, k141_217_45, k141_60_4, k141_87_24, k141_74_84, k141_134_203, k141_205_19, k141_219_67, k141_231_4, k141_130_3, k141_23_5, k141_134_247, k141_227_76, k141_131_12, k141_169_27, k141_162_1, k141_162_43, k141_84_12, k141_87_26, k141_76_255, k141_174_3, k141_130_1, k141_219_58, k141_97_78, k141_217_122, k141_224_9, k141_65_2, k141_74_147, k141_76_46, k141_169_67, k141_15_211, k141_79_6, k141_121_23, k141_131_15, k141_136_23, k141_193_1, k141_217_22, k141_82_4, k141_134_195, k141_134_197, k141_219_131, k141_225_2, k141_18_8, k141_218_27, k141_218_26, k141_134_214, k141_134_215, k141_154_135, k141_89_78, k141_218_3, k141_154_143, k141_173_17, k141_154_144, k141_173_18, k141_162_79, k141_121_47, k141_134_188, k141_219_63, k141_104_111, k141_155_13, k141_87_135, k141_134_251, k141_137_33, k141_189_23, k141_97_114, k141_203_10, k141_199_8, k141_203_11, k141_15_210, k141_213_92, k141_231_2, k141_97_110, k141_15_213, k141_76_253, k141_218_32, k141_174_13, k141_134_139, k141_134_68, k141_170_66, k141_97_158, k141_97_318, k141_79_56, k141_213_91

Subsystem: Alternate Carbon Metabolism